One subsystem of Path2Models BMID000000141829, a genome-scale metabolic model of Proteus mirabilis (strain HI4320): 2 reactions and 7 genes.
The model assigns no subsystems; reactions are grouped by the KEGG pathway of their KEGG reaction, so a group may be only a fragment of its pathway. Arrows are two-way because the pipeline did not curate directions.

1. Urea amidohydrolase, EC 3.5.1.5
   2 H(+) + urea + H2O <-> CO(2) + 2 NH4(+)  (intracellular)
   Genes: ureA [PMI3683] or PMI_RS18330 [PMI3684] or ureC [PMI3685] or MetaCyc_GJIW_3771_MONOMER or MetaCyc_GJIW_3772_MONOMER or MetaCyc_GJIW_3773_MONOMER

2. urea-1-carboxylate amidohydrolase, EC 3.5.1.54
   3 H(+) + urea-1-carboxylate + H2O <-> 2 CO(2) + 2 NH4(+)  (intracellular)
   Genes: MetaCyc_GJIW_3646_MONOMER

Subsystem: Atrazine degradation